KBase model GCF_001482365.1: Pantothenate and CoA biosynthesis
Organism: Kocuria flava
11 reactions and 10 genes.
The model file names no subsystems; reactions are grouped by the subsystem or pathway that their identifiers have in BiGG, VMH, KEGG or MetaCyc, so a group may be only a fragment of its pathway.

- CoA + apo-ACP ⇌ Adenosine 3-5-bisphosphate + ACP in the cytosol. CoA:apo-[acyl-carrier-protein] pantetheinephosphotransferase (EC 2.7.8.-, 2.7.8.7), encoded by AS188_RS13845.
- ATP + PAN ⇌ ADP + H+ + 4-phosphopantothenate in the cytosol. ATP:pantothenate 4'-phosphotransferase (EC 2.7.1.33), encoded by AS188_RS13865.
- CTP + L-Cysteine + 4-phosphopantothenate → PPi + CMP + 2 H+ + (R)-4'-Phosphopantothenoyl-L-cysteine in the cytosol. (R)-4'-Phosphopantothenate:L-cysteine ligase (EC 6.3.2.5), encoded by AS188_RS11120.
- H+ + (R)-4'-Phosphopantothenoyl-L-cysteine → CO2 + Phosphopantetheine in the cytosol. N-[(R)-4'-Phosphopantothenoyl]-L-cysteine carboxy-lyase (EC 4.1.1.36), encoded by AS188_RS11120.
- ATP + Phosphopantetheine ⇌ PPi + Dephospho-CoA in the cytosol. ATP:pantetheine-4'-phosphate adenylyltransferase (EC 2.7.7.3), encoded by AS188_RS12335.
- ATP + Dephospho-CoA → ADP + CoA + H+ in the cytosol. ATP:dephospho-CoA 3'-phosphotransferase (EC 2.7.1.24), encoded by AS188_RS09485.
- ATP + L-Cysteine + 4-phosphopantothenate → PPi + AMP + 2 H+ + (R)-4'-Phosphopantothenoyl-L-cysteine in the cytosol. (R)-4'-Phosphopantothenate:L-cysteine ligase (EC 6.3.2.5, 6.3.2.51), encoded by AS188_RS11120.
- NADP + Pantoate ⇌ NADPH + H+ + 2-Dehydropantoate in the cytosol. (R)-Pantoate:NADP+ 2-oxidoreductase (EC 1.1.1.169), encoded by AS188_RS12520 or AS188_RS11560.
- H2O + 3-Methyl-2-oxobutanoate + 5-10-Methylenetetrahydrofolate ⇌ Tetrahydrofolate + 2-Dehydropantoate in the cytosol. 5,10-Methylenetetrahydrofolate:3-methyl-2-oxobutanoate hydroxymethyltransferase (EC 2.1.2.11), encoded by AS188_RS09070.
- NADPH + H+ + ALCTT ⇌ NADP + 2,3-Dihydroxy-isovalerate in the cytosol. 2,3-Dihydroxy-3-methylbutanoate:NADP+ oxidoreductase (isomerizing) (EC 1.1.1.86), encoded by AS188_RS12520.
- 2,3-Dihydroxy-isovalerate → H2O + 3-Methyl-2-oxobutanoate in the cytosol. 2,3-Dihydroxy-3-methylbutanoate hydro-lyase (EC 4.2.1.9), encoded by AS188_RS04760 and AS188_RS00785.